Cardiolipin Biosynthesis CL(20:0/20:3(5Z,8Z,11Z)/20:3(5Z,8Z,11Z)/20:3(5Z,8Z,11Z)) (SMP0086622, PW087641)

Organism: Caenorhabditis elegans
Category: Metabolite Pathway / Metabolic

Reactions:
1. NADH + Dihydroxyacetone phosphate + Hydrogen Ion => NAD + Glycerol 3-phosphate; catalysed by Glycerol-3-phosphate dehydrogenase [NAD(+)], cytoplasmic (gpdh-2)
2. Eicosanoyl-CoA + Glycerol 3-phosphate => Coenzyme A + LPA(20:0/0:0); catalysed by Probable glycerol-3-phosphate acyltransferase, mitochondrial (acl-6)
3. LPA(20:0/0:0) + Meadoyl-CoA => Coenzyme A + PA(20:0/20:3(5Z,8Z,11Z)); catalysed by Putative 1-acyl-sn-glycerol-3-phosphate acyltransferase acl-1 (acl-1)
4. Transport: PA(20:0/20:3(5Z,8Z,11Z)) [Mitochondrial Outer Membrane] => PA(20:0/20:3(5Z,8Z,11Z)) [Mitochondrial Inner Membrane]
5. PA(20:0/20:3(5Z,8Z,11Z)) + Cytidine triphosphate => Pyrophosphate + CDP-DG(20:0/20:3(5Z,8Z,11Z)); catalysed by Phosphatidate cytidylyltransferase (cdgs-1); EC 2.7.7.41
6. Glycerol 3-phosphate + CDP-DG(20:0/20:3(5Z,8Z,11Z)) => Cytidine monophosphate + PGP(20:0/20:3(5Z,8Z,11Z)); catalysed by CDP-diacylglycerol--glycerol-3-phosphate 3-phosphatidyltransferase (pgs-1); EC 2.7.8.5
7. PGP(20:0/20:3(5Z,8Z,11Z)) + Water => PG(20:0/20:3(5Z,8Z,11Z)) + Phosphate; catalysed by Uncharacterized protein (F13D11.3)
8. CDP-DG(20:3(5Z,8Z,11Z)/20:3(5Z,8Z,11Z)) + PG(20:0/20:3(5Z,8Z,11Z)) => CL(20:0/20:3(5Z,8Z,11Z)/20:3(5Z,8Z,11Z)/20:3(5Z,8Z,11Z)) + Cytidine monophosphate; catalysed by Probable cardiolipin synthase (CMP-forming) (crls-1)

Linked pathways:
Glycolysis via Dihydroxyacetone phosphate

Proteins:
Probable glycerol-3-phosphate dehydrogenase 2 (gpdh-2, P34517); Probable cardiolipin synthase (CMP-forming) (crls-1, O01916); Uncharacterized protein (F13D11.3, Q19388); CDP-diacylglycerol--glycerol-3-phosphate 3-phosphatidyltransferase (pgs-1, Q9BL79); Phosphatidate cytidylyltransferase (cdgs-1, P53439); Putative 1-acyl-sn-glycerol-3-phosphate acyltransferase acl-1 (acl-1, Q93841); Probable glycerol-3-phosphate acyltransferase, mitochondrial (acl-6, Q22949)

Metabolites:
CDP-DG(20:0/20:3(5Z,8Z,11Z)); CDP-DG(20:3(5Z,8Z,11Z)/20:3(5Z,8Z,11Z)); CL(20:0/20:3(5Z,8Z,11Z)/20:3(5Z,8Z,11Z)/20:3(5Z,8Z,11Z)); Coenzyme A; Cytidine monophosphate; Cytidine triphosphate; Dihydroxyacetone phosphate; Eicosanoyl-CoA; Glycerol 3-phosphate; Hydrogen Ion; LPA(20:0/0:0); Meadoyl-CoA; NAD; NADH; PA(20:0/20:3(5Z,8Z,11Z)); PG(20:0/20:3(5Z,8Z,11Z)); PGP(20:0/20:3(5Z,8Z,11Z)); Phosphate; Pyrophosphate; Water

Summary:
Cardiolipin (CL) is an important component of the inner mitochondrial membrane where it constitutes about 20% of the total lipid composition. It is essential for the optimal function of numerous enzymes that are involved in mitochondrial energy metabolism (Wikipedia). Cardiolipin biosynthesis occurs mainly in the mitochondria, but there also exists an alternative synthesis route for CDP-diacylglycerol that takes place in the endoplasmic reticulum. This second route may supplement this pathway. All membrane-localized enzymes are coloured dark green in the image. First, dihydroxyacetone phosphate (or glycerone phosphate) from glycolysis is used by the cytosolic enzyme glycerol-3-phosphate dehydrogenase [NAD(+)] to synthesize sn-glycerol 3-phosphate. Second, the mitochondrial outer membrane enzyme glycerol-3-phosphate acyltransferase esterifies an acyl-group to the sn-1 position of sn-glycerol 3-phosphate to form 1-acyl-sn-glycerol 3-phosphate (lysophosphatidic acid or LPA). Third, the enzyme 1-acyl-sn-glycerol-3-phosphate acyltransferase converts LPA into phosphatidic acid (PA or 1,2-diacyl-sn-glycerol 3-phosphate) by esterifying an acyl-group to the sn-2 position of the glycerol backbone. PA is then transferred to the inner mitochondrial membrane to continue cardiolipin synthesis. Fourth, magnesium-dependent phosphatidate cytidylyltransferase catalyzes the conversion of PA into CDP-diacylglycerol. Fifth, CDP-diacylglycerol--glycerol-3-phosphate 3-phosphatidyltransferase synthesizes phosphatidylglycerophosphate (PGP). Sixth, phosphatidylglycerophosphatase and protein-tyrosine phosphatase dephosphorylates PGP to form phosphatidylglycerol (PG). Last, cardiolipin synthase catalyzes the synthesis of cardiolipin by transferring a phosphatidyl group from a second CDP-diacylglycerol to PG.

References:
PMID 22409430, PMID 28978773, PMID 26121959, PMID 7906398, PMID 9851916, PMID 24449268